Cardiolipin Biosynthesis CL(14:0/i-16:0/17:0/25:0) (SMP0203587)

Organism: Homo sapiens
Category: Metabolite Pathway / Metabolic

Summary:
Cardiolipin (CL) is an important component of the inner mitochondrial membrane where it constitutes about 20% of the total lipid composition. It is essential for the optimal function of numerous enzymes that are involved in mitochondrial energy metabolism (Wikipedia). Cardiolipin biosynthesis occurs mainly in the mitochondria, but there also exists an alternative synthesis route for CDP-diacylglycerol that takes place in the endoplasmic reticulum. This second route may supplement this pathway. All membrane-localized enzymes are coloured dark green in the image. First, dihydroxyacetone phosphate (or glycerone phosphate) from glycolysis is used by the cytosolic enzyme glycerol-3-phosphate dehydrogenase [NAD(+)] to synthesize sn-glycerol 3-phosphate. Second, the mitochondrial outer membrane enzyme glycerol-3-phosphate acyltransferase esterifies an acyl-group to the sn-1 position of sn-glycerol 3-phosphate to form 1-acyl-sn-glycerol 3-phosphate (lysophosphatidic acid or LPA). Third, the enzyme 1-acyl-sn-glycerol-3-phosphate acyltransferase converts LPA into phosphatidic acid (PA or 1,2-diacyl-sn-glycerol 3-phosphate) by esterifying an acyl-group to the sn-2 position of the glycerol backbone. PA is then transferred to the inner mitochondrial membrane to continue cardiolipin synthesis. Fourth, magnesium-dependent phosphatidate cytidylyltransferase catalyzes the conversion of PA into CDP-diacylglycerol. Fifth, CDP-diacylglycerol--glycerol-3-phosphate 3-phosphatidyltransferase synthesizes phosphatidylglycerophosphate (PGP). Sixth, phosphatidylglycerophosphatase and protein-tyrosine phosphatase dephosphorylates PGP to form phosphatidylglycerol (PG). Last, cardiolipin synthase catalyzes the synthesis of cardiolipin by transferring a phosphatidyl group from a second CDP-diacylglycerol to PG. It requires a divalent metal cation cofactor.

References:
PMID 16678169, PMID 21173190, PMID 22409430, PMID 16460752, PMID 24549054, PMID 7772607, PMID 14702039, PMID 17974005